One subsystem of AGORA2 Escherichia coli NE098, a genome-scale metabolic model of Escherichia coli NE098, version 2.01: 5 reactions and 6 genes.

reaction | equation | compartment | EC | gene rule | PMID
Dimethylallyltranstransferase | Dimethylallyl diphosphate + Isopentenyl diphosphate → Geranyl diphosphate + Diphosphate | cytosol | 2.5.1.1 | (BC02_RS03205 or WP_000347215.1) and unknown gene and (WP_001047341.1 or BC02_RS21455) and unknown gene | -
Geranyltranstransferase | Geranyl diphosphate + Isopentenyl diphosphate → Farnesyl diphosphate + Diphosphate | cytosol | 2.5.1.10 | ((BC02_RS03205 or WP_000347215.1) and unknown gene and (WP_001047341.1 or BC02_RS21455) and unknown gene) or (WP_000347215.1 or BC02_RS03205) | -
Farnesyltranstransferase | Farnesyl diphosphate + Isopentenyl diphosphate → 2-trans,6-trans,10-trans-geranylgeranyl diphosphate(3-) + Diphosphate | cytosol | 2.5.1.29 | WP_001047341.1 or BC02_RS21455 | -
Farnesyltranstransferase (Trans, Trans, Cis-Geranylgeranyl Diphosphate-Generating) | Farnesyl diphosphate + Isopentenyl diphosphate → Diphosphate + trans,trans,cis-Geranylgeranyl diphosphate | cytosol | 2.5.1.- | BC02_RS01585 | -
Squalene epoxidase (nad[c]) | proton + Nicotinamide adenine dinucleotide - reduced + O2 + squalene → (S)-2,3-epoxysqualene + Water + Nicotinamide adenine dinucleotide | cytosol | - | WP_000649830.1 | -

Subsystem: Cholesterol metabolism